One subsystem of AGORA2 Bacteroides vulgatus ERR2230095, a genome-scale metabolic model of Bacteroides vulgatus ERR2230095, version 2.01: 4 reactions and 3 genes.

1. Adenine Phosphoribosyltransferase, EC 2.4.2.7, 2.4.2.8
   Adenine + 5-Phospho-alpha-D-ribose 1-diphosphate -> AMP + Diphosphate  (cytosol)
   Genes: ERR2230095.contigs.RAST.CDS.478
   Rhea 16612; KEGG R00190; MetaNetX MNXR95482

2. Guanine Phosphoribosyltransferase, EC 2.4.2.22, 2.4.2.7, 2.4.2.8
   Guanine + 5-Phospho-alpha-D-ribose 1-diphosphate -> GMP + Diphosphate  (cytosol)
   Genes: ERR2230095.contigs.RAST.CDS.4306
   Rhea 25427; KEGG R01229; MetaNetX MNXR100409

3. Hypoxanthine Phosphoribosyltransferase (Hypoxanthine), EC 2.4.2.8
   Hypoxanthine + 5-Phospho-alpha-D-ribose 1-diphosphate -> IMP + Diphosphate  (cytosol)
   Genes: ERR2230095.contigs.RAST.CDS.4306
   Rhea 17976; KEGG R01132; MetaNetX MNXR100752

4. uracil phosphoribosyltransferase, EC 2.4.2.9
   5-Phospho-alpha-D-ribose 1-diphosphate + uracil -> Diphosphate + UMP  (cytosol)
   Genes: unknown gene and ERR2230095.contigs.RAST.CDS.4511
   KEGG R00966; MetaNetX MNXR105142

Subsystem: Nucleotide salvage pathway